One subsystem of AGORA2 Escherichia coli 900105 10e, a genome-scale metabolic model of Escherichia coli 900105 10e, version 2.01: 1147 reactions (part 6 of 6).

- SCH 57871 [extracellular space] ⇌ SCH 57871 [periplasm]. SCH 57871 diffusion extracellular to periplasm, no gene assigned.
- selenite [extracellular space] ⇌ selenite [periplasm]. selenite diffusion extracellular to periplasm, no gene assigned.
- selenate [extracellular space] ⇌ selenate [periplasm]. selenate diffusion extracellular to periplasm, no gene assigned.
- D-serine [extracellular space] ⇌ D-serine [periplasm]. D-serine diffusion extracellular to periplasm, no gene assigned.
- H+ [periplasm] + D-serine [periplasm] ⇌ H+ [cytosol] + D-serine [cytosol]. d_Serine transport via proton symport, periplasmatic, no gene assigned.
- L-serine [extracellular space] ⇌ L-serine [periplasm]. L-serine diffusion extracellular to periplasm, no gene assigned.
- H+ [periplasm] + L-serine [periplasm] → H+ [cytosol] + L-serine [cytosol]. Major Facilitator (Mfs) Tcdb:2.A.18.8.1, periplasmatic, no gene assigned.
- L-serine [periplasm] ⇌ L-serine [cytosol]. Major Facilitator (Mfs) Tcdb:2.A.1.44.1, periplasmatic, no gene assigned.
- Nw 1689 Acyl Glucuronide [extracellular space] ⇌ Nw 1689 Acyl Glucuronide [periplasm]. Nw 1689 Acyl Glucuronide diffusion extracellular to periplasm, no gene assigned.
- H+ [periplasm] + Nw 1689 Acyl Glucuronide [periplasm] → H+ [cytosol] + Nw 1689 Acyl Glucuronide [cytosol]. Glucuronate transport in via proton symport Nw 1689 Acyl Glucuronide, periplasmatic, no gene assigned.
- Nw 1689 (N-Dealkylated Safinamide) [cytosol] → Nw 1689 (N-Dealkylated Safinamide) [periplasm]. beta-glucuronidase reaction product export Nw 1689 (N-Dealkylated Safinamide), periplasmatic, no gene assigned.
- Nw 1689 (N-Dealkylated Safinamide) [extracellular space] ⇌ Nw 1689 (N-Dealkylated Safinamide) [periplasm]. Nw 1689 (N-Dealkylated Safinamide) diffusion extracellular to periplasm, no gene assigned.
- Sulfathiazole Glucuronide [extracellular space] ⇌ Sulfathiazole Glucuronide [periplasm]. Sulfathiazole Glucuronide diffusion extracellular to periplasm, no gene assigned.
- H+ [periplasm] + Sulfathiazole Glucuronide [periplasm] → H+ [cytosol] + Sulfathiazole Glucuronide [cytosol]. Glucuronate transport in via proton symport Sulfathiazole Glucuronide, periplasmatic, no gene assigned.
- Sulfathiazole [cytosol] → Sulfathiazole [periplasm]. beta-glucuronidase reaction product export Sulfathiazole, periplasmatic, no gene assigned.
- Sulfathiazole [extracellular space] ⇌ Sulfathiazole [periplasm]. Sulfathiazole diffusion extracellular to periplasm, no gene assigned.
- Siroheme [extracellular space] ⇌ Siroheme [periplasm]. Siroheme diffusion extracellular to periplasm, no gene assigned.
- ATP [cytosol] + H2O [cytosol] + Siroheme [periplasm] → ADP [cytosol] + H+ [cytosol] + phosphate [cytosol] + Siroheme [cytosol]. Siroheme transport via ABC system, periplasmatic, no gene assigned.
- simvastatin-acyl-glucuronide [extracellular space] ⇌ simvastatin-acyl-glucuronide [periplasm]. simvastatin-acyl-glucuronide diffusion extracellular to periplasm, no gene assigned.
- H+ [periplasm] + simvastatin-acyl-glucuronide [periplasm] → H+ [cytosol] + simvastatin-acyl-glucuronide [cytosol]. Glucuronate transport in via proton symport simvastatin-acyl-glucuronide, periplasmatic, no gene assigned.
- 2-Sulfamoylacetylphenol Glucuronide [extracellular space] ⇌ 2-Sulfamoylacetylphenol Glucuronide [periplasm]. 2-Sulfamoylacetylphenol Glucuronide diffusion extracellular to periplasm, no gene assigned.
- H+ [periplasm] + 2-Sulfamoylacetylphenol Glucuronide [periplasm] → H+ [cytosol] + 2-Sulfamoylacetylphenol Glucuronide [cytosol]. Glucuronate transport in via proton symport 2-Sulfamoylacetylphenol Glucuronide, periplasmatic, no gene assigned.
- 2-Sulfamoylacetylphenol [cytosol] → 2-Sulfamoylacetylphenol [periplasm]. beta-glucuronidase reaction product export 2-Sulfamoylacetylphenol, periplasmatic, no gene assigned.
- 2-Sulfamoylacetylphenol [extracellular space] ⇌ 2-Sulfamoylacetylphenol [periplasm]. 2-Sulfamoylacetylphenol diffusion extracellular to periplasm, no gene assigned.
- simvastatin dihydroxy acid form [cytosol] → simvastatin dihydroxy acid form [periplasm]. beta-glucuronidase reaction product export simvastatin dihydroxy acid form, periplasmatic, no gene assigned.
- simvastatin dihydroxy acid form [extracellular space] ⇌ simvastatin dihydroxy acid form [periplasm]. simvastatin dihydroxy acid form diffusion extracellular to periplasm, no gene assigned.
- SN38 glucuronide [extracellular space] ⇌ SN38 glucuronide [periplasm]. SN38 glucuronide diffusion extracellular to periplasm, no gene assigned.
- H+ [periplasm] + SN38 glucuronide [periplasm] → H+ [cytosol] + SN38 glucuronide [cytosol]. Glucuronate transport in via proton symport SN38 glucuronide, periplasmatic, no gene assigned.
- SN-38 [cytosol] → SN-38 [periplasm]. beta-glucuronidase reaction product export SN-38 (active metabolite of irinotecan), periplasmatic, no gene assigned.
- SN-38 [extracellular space] ⇌ SN-38 [periplasm]. SN-38 diffusion extracellular to periplasm, no gene assigned.
- sulfate [extracellular space] ⇌ sulfate [periplasm]. sulfate diffusion extracellular to periplasm, no gene assigned.
- H+ [periplasm] + sulfate [periplasm] ⇌ H+ [cytosol] + sulfate [cytosol]. sulfate transport in via proton symport, periplasmatic, no gene assigned.
- ATP [cytosol] + H2O [cytosol] + sulfate [periplasm] → ADP [cytosol] + H+ [cytosol] + phosphate [cytosol] + sulfate [cytosol]. sulfate transport via ABC system, periplasmatic (EC 3.6.3.25), no gene assigned.
- Spermidine [extracellular space] ⇌ Spermidine [periplasm]. Spermidine diffusion extracellular to periplasm, no gene assigned.
- ATP [cytosol] + H2O [cytosol] + Spermidine [periplasm] → ADP [cytosol] + H+ [cytosol] + phosphate [cytosol] + Spermidine [cytosol]. spermidine transport via ABC system, periplasmatic (EC 3.6.3.31), no gene assigned.
- Sulfinpyrazone Glucuronide [extracellular space] ⇌ Sulfinpyrazone Glucuronide [periplasm]. Sulfinpyrazone Glucuronide diffusion extracellular to periplasm, no gene assigned.
- H+ [periplasm] + Sulfinpyrazone Glucuronide [periplasm] → H+ [cytosol] + Sulfinpyrazone Glucuronide [cytosol]. Glucuronate transport in via proton symport Sulfinpyrazone Glucuronide, periplasmatic, no gene assigned.
- Sulfinpyrazone Sulfone Glucuronide [extracellular space] ⇌ Sulfinpyrazone Sulfone Glucuronide [periplasm]. Sulfinpyrazone Sulfone Glucuronide diffusion extracellular to periplasm, no gene assigned.
- H+ [periplasm] + Sulfinpyrazone Sulfone Glucuronide [periplasm] → H+ [cytosol] + Sulfinpyrazone Sulfone Glucuronide [cytosol]. Glucuronate transport in via proton symport Sulfinpyrazone Sulfone Glucuronide, periplasmatic, no gene assigned.
- Sulfinpyrazone Sulfone [cytosol] → Sulfinpyrazone Sulfone [periplasm]. beta-glucuronidase reaction product export Sulfinpyrazone Sulfone, periplasmatic, no gene assigned.
- Sulfinpyrazone Sulfone [extracellular space] ⇌ Sulfinpyrazone Sulfone [periplasm]. Sulfinpyrazone Sulfone diffusion extracellular to periplasm, no gene assigned.
- Sulfinpyrazone [cytosol] → Sulfinpyrazone [periplasm]. beta-glucuronidase reaction product export Sulfinpyrazone, periplasmatic, no gene assigned.
- Sulfinpyrazone [extracellular space] ⇌ Sulfinpyrazone [periplasm]. Sulfinpyrazone diffusion extracellular to periplasm, no gene assigned.
- Sitagliptin M3 (Ether Glucuronide Conjugate Of A Hydroxylated Derivative) [extracellular space] ⇌ Sitagliptin M3 (Ether Glucuronide Conjugate Of A Hydroxylated Derivative) [periplasm]. Sitagliptin M3 (Ether Glucuronide Conjugate Of A Hydroxylated Derivative) diffusion extracellular to periplasm, no gene assigned.
- H+ [periplasm] + Sitagliptin M3 (Ether Glucuronide Conjugate Of A Hydroxylated Derivative) [periplasm] → H+ [cytosol] + Sitagliptin M3 (Ether Glucuronide Conjugate Of A Hydroxylated Derivative) [cytosol]. Glucuronate transport in via proton symport Sitagliptin M3 (Ether Glucuronide Conjugate Of A Hydroxylated Derivative), periplasm... <Preview truncated at 128 characters>, no gene assigned.
- Sitagliptin M4 (N-Carbomyl Glucuronide Conjugate) [extracellular space] ⇌ Sitagliptin M4 (N-Carbomyl Glucuronide Conjugate) [periplasm]. Sitagliptin M4 (N-Carbomyl Glucuronide Conjugate) diffusion extracellular to periplasm, no gene assigned.
- H+ [periplasm] + Sitagliptin M4 (N-Carbomyl Glucuronide Conjugate) [periplasm] → H+ [cytosol] + Sitagliptin M4 (N-Carbomyl Glucuronide Conjugate) [cytosol]. Glucuronate transport in via proton symport Sitagliptin M4 (N-Carbomyl Glucuronide Conjugate), periplasmatic, no gene assigned.
- Sitagliptin [cytosol] → Sitagliptin [periplasm]. beta-glucuronidase reaction product export Sitagliptin, periplasmatic, no gene assigned.
- Sitagliptin [extracellular space] ⇌ Sitagliptin [periplasm]. Sitagliptin diffusion extracellular to periplasm, no gene assigned.
- Stachyose [extracellular space] ⇌ Stachyose [periplasm]. Stachyose diffusion extracellular to periplasm, no gene assigned.
- ATP [cytosol] + H2O [cytosol] + Stachyose [periplasm] → ADP [cytosol] + H+ [cytosol] + phosphate [cytosol] + Stachyose [cytosol]. stachyose transport via ABC system (import), periplasmatic, no gene assigned.
- Sucrose [extracellular space] ⇌ Sucrose [periplasm]. Sucrose diffusion extracellular to periplasm, no gene assigned.
- Phosphoenolpyruvate [cytosol] + Sucrose [periplasm] → Pyruvate [cytosol] + Sucrose 6-phosphate [cytosol]. sucrose transport via PEP:Pyr PTS, periplasmatic, no gene assigned.
- sulfoacetate [extracellular space] ⇌ sulfoacetate [periplasm]. sulfoacetate diffusion extracellular to periplasm, no gene assigned.
- ATP [cytosol] + H2O [cytosol] + sulfoacetate [periplasm] → ADP [cytosol] + H+ [cytosol] + phosphate [cytosol] + sulfoacetate [cytosol]. sulfoacetate transport via ABC system, periplasmatic, no gene assigned.
- S-4-Hydroxywarfarin Glucuronate [extracellular space] ⇌ S-4-Hydroxywarfarin Glucuronate [periplasm]. S-4-Hydroxywarfarin Glucuronate diffusion extracellular to periplasm, no gene assigned.
- S-4-Hydroxywarfarin Glucuronate [periplasm] + H+ [periplasm] → S-4-Hydroxywarfarin Glucuronate [cytosol] + H+ [cytosol]. Glucuronate transport in via proton symport S-4-Hydroxywarfarin Glucuronate, periplasmatic, no gene assigned.
- S-4-Hydroxywarfarin [cytosol] → S-4-Hydroxywarfarin [periplasm]. beta-glucuronidase reaction product export S-4-Hydroxywarfarin, periplasmatic, no gene assigned.
- S-4-Hydroxywarfarin [extracellular space] ⇌ S-4-Hydroxywarfarin [periplasm]. S-4-Hydroxywarfarin diffusion extracellular to periplasm, no gene assigned.
- S-6-Hydroxywarfarin Glucuronate [extracellular space] ⇌ S-6-Hydroxywarfarin Glucuronate [periplasm]. S-6-Hydroxywarfarin Glucuronate diffusion extracellular to periplasm, no gene assigned.
- S-6-Hydroxywarfarin Glucuronate [periplasm] + H+ [periplasm] → S-6-Hydroxywarfarin Glucuronate [cytosol] + H+ [cytosol]. Glucuronate transport in via proton symport S-6-Hydroxywarfarin Glucuronate, periplasmatic, no gene assigned.
- S-6-Hydroxywarfarin [cytosol] → S-6-Hydroxywarfarin [periplasm]. beta-glucuronidase reaction product export S-6-Hydroxywarfarin, periplasmatic, no gene assigned.
- S-6-Hydroxywarfarin [extracellular space] ⇌ S-6-Hydroxywarfarin [periplasm]. S-6-Hydroxywarfarin diffusion extracellular to periplasm, no gene assigned.
- D-Tagaturonate [extracellular space] ⇌ D-Tagaturonate [periplasm]. D-Tagaturonate diffusion extracellular to periplasm, no gene assigned.
- ATP [cytosol] + H2O [cytosol] + D-Tagaturonate [periplasm] → ADP [cytosol] + H+ [cytosol] + phosphate [cytosol] + D-Tagaturonate [cytosol]. D-Tagaturonate transport via ABC system, periplasmatic, no gene assigned.
- N-(2-Methyl-3-Chlorophenyl)-Anthranilic Acid [extracellular space] ⇌ N-(2-Methyl-3-Chlorophenyl)-Anthranilic Acid [periplasm]. N-(2-Methyl-3-Chlorophenyl)-Anthranilic Acid diffusion extracellular to periplasm, no gene assigned.
- H+ [periplasm] + N-(2-Methyl-3-Chlorophenyl)-Anthranilic Acid [periplasm] → H+ [cytosol] + N-(2-Methyl-3-Chlorophenyl)-Anthranilic Acid [cytosol]. Glucuronate transport in via proton symport N-(2-Methyl-3-Chlorophenyl)-Anthranilic Acid, periplasmatic, no gene assigned.
- Taurine [extracellular space] ⇌ Taurine [periplasm]. Taurine diffusion extracellular to periplasm, no gene assigned.
- ATP [cytosol] + H2O [cytosol] + Taurine [periplasm] → ADP [cytosol] + H+ [cytosol] + phosphate [cytosol] + Taurine [cytosol]. taurine transport via ABC system, periplasmatic (EC 3.6.3.36), no gene assigned.
- taurocholate [extracellular space] ⇌ taurocholate [periplasm]. Taurocholate diffusion extracellular to periplasm, no gene assigned.
- taurochenodeoxycholate [extracellular space] ⇌ taurochenodeoxycholate [periplasm]. taurochenodeoxycholate diffusion extracellular to periplasm, no gene assigned.
- Taurodeoxycholic acid [extracellular space] ⇌ Taurodeoxycholic acid [periplasm]. Taurodeoxycholic acid diffusion extracellular to periplasm, no gene assigned.
- Troglitazone Glucuronide [extracellular space] ⇌ Troglitazone Glucuronide [periplasm]. Troglitazone Glucuronide diffusion extracellular to periplasm, no gene assigned.
- H+ [periplasm] + Troglitazone Glucuronide [periplasm] → H+ [cytosol] + Troglitazone Glucuronide [cytosol]. Glucuronate transport in via proton symport Troglitazone Glucuronide, periplasmatic, no gene assigned.
- Troglitazone [cytosol] → Troglitazone [periplasm]. beta-glucuronidase reaction product export Troglitazone, periplasmatic, no gene assigned.
- Troglitazone [extracellular space] ⇌ Troglitazone [periplasm]. Troglitazone diffusion extracellular to periplasm, no gene assigned.
- 5,6,7,8-Tetrahydrofolate [cytosol] → 5,6,7,8-Tetrahydrofolate [periplasm]. Tetrahydrofolate secretion, periplasmatic, no gene assigned.
- 5,6,7,8-Tetrahydrofolate [extracellular space] ⇌ 5,6,7,8-Tetrahydrofolate [periplasm]. 5,6,7,8-Tetrahydrofolate diffusion extracellular to periplasm, no gene assigned.
- Thiamin [extracellular space] ⇌ Thiamin [periplasm]. Thiamin diffusion extracellular to periplasm, no gene assigned.
- ATP [cytosol] + H2O [cytosol] + Thiamin [periplasm] → ADP [cytosol] + H+ [cytosol] + phosphate [cytosol] + Thiamin [cytosol]. thiamine transport via ABC system, periplasmatic, no gene assigned.
- Thiamin [cytosol] → Thiamin [periplasm]. Thiamine export via diffusion, periplasmatic, no gene assigned.
- L-threonine [extracellular space] ⇌ L-threonine [periplasm]. L-threonine diffusion extracellular to periplasm, no gene assigned.
- H+ [periplasm] + L-threonine [periplasm] ⇌ H+ [cytosol] + L-threonine [cytosol]. L-threonine reversible transport via proton symport, periplasmatic, no gene assigned.
- thiomethyl-sulphoxide-conjugate-acetaminophen [cytosol] → thiomethyl-sulphoxide-conjugate-acetaminophen [periplasm]. beta-glucuronidase reaction product export thiomethyl-sulphoxide-conjugate-acetaminophen, periplasmatic, no gene assigned.
- thiomethyl-sulphoxide-conjugate-acetaminophen [extracellular space] ⇌ thiomethyl-sulphoxide-conjugate-acetaminophen [periplasm]. thiomethyl-sulphoxide-conjugate-acetaminophen diffusion extracellular to periplasm, no gene assigned.
- Thymidine [extracellular space] ⇌ Thymidine [periplasm]. Thymidine diffusion extracellular to periplasm, no gene assigned.
- H+ [periplasm] + Thymidine [periplasm] ⇌ H+ [cytosol] + Thymidine [cytosol]. Thymidine Transport in via Proton Symport Reversible, periplasmatic, no gene assigned.
- Sodium [periplasm] + Thymidine [periplasm] → Sodium [cytosol] + Thymidine [cytosol]. Thymidine Transport in via Sodium Symport, periplasmatic, no gene assigned.
- Tolfenamic Acid 1A [cytosol] → Tolfenamic Acid 1A [periplasm]. beta-glucuronidase reaction product export Tolfenamic Acid 1A, periplasmatic, no gene assigned.
- Tolfenamic Acid 1A [extracellular space] ⇌ Tolfenamic Acid 1A [periplasm]. Tolfenamic Acid 1A diffusion extracellular to periplasm, no gene assigned.
- Tolfenamic Acid 1B [cytosol] → Tolfenamic Acid 1B [periplasm]. beta-glucuronidase reaction product export Tolfenamic Acid 1B, periplasmatic, no gene assigned.
- Tolfenamic Acid 1B [extracellular space] ⇌ Tolfenamic Acid 1B [periplasm]. Tolfenamic Acid 1B diffusion extracellular to periplasm, no gene assigned.
- Tolfenamic Acid 1X [cytosol] → Tolfenamic Acid 1X [periplasm]. beta-glucuronidase reaction product export Tolfenamic Acid 1X, periplasmatic, no gene assigned.
- Tolfenamic Acid 1X [extracellular space] ⇌ Tolfenamic Acid 1X [periplasm]. Tolfenamic Acid 1X diffusion extracellular to periplasm, no gene assigned.
- Tolfenamic Acid 2A [cytosol] → Tolfenamic Acid 2A [periplasm]. beta-glucuronidase reaction product export Tolfenamic Acid 2A, periplasmatic, no gene assigned.
- Tolfenamic Acid 2A [extracellular space] ⇌ Tolfenamic Acid 2A [periplasm]. Tolfenamic Acid 2A diffusion extracellular to periplasm, no gene assigned.
- Tolfenamic Acid 2 [cytosol] → Tolfenamic Acid 2 [periplasm]. beta-glucuronidase reaction product export Tolfenamic Acid 2, periplasmatic, no gene assigned.
- Tolfenamic Acid 2 [extracellular space] ⇌ Tolfenamic Acid 2 [periplasm]. Tolfenamic Acid 2 diffusion extracellular to periplasm, no gene assigned.
- Tolfenamic Acid 3 [cytosol] → Tolfenamic Acid 3 [periplasm]. beta-glucuronidase reaction product export Tolfenamic Acid 3, periplasmatic, no gene assigned.
- Tolfenamic Acid 3 [extracellular space] ⇌ Tolfenamic Acid 3 [periplasm]. Tolfenamic Acid 3 diffusion extracellular to periplasm, no gene assigned.
- Tolfenamic Acid 4 [cytosol] → Tolfenamic Acid 4 [periplasm]. beta-glucuronidase reaction product export Tolfenamic Acid 4, periplasmatic, no gene assigned.
- Tolfenamic Acid 4 [extracellular space] ⇌ Tolfenamic Acid 4 [periplasm]. Tolfenamic Acid 4 diffusion extracellular to periplasm, no gene assigned.
- N-(2-Hydroxymethyl-3-Chlorophenyl)-Anthranilic Acid [extracellular space] ⇌ N-(2-Hydroxymethyl-3-Chlorophenyl)-Anthranilic Acid [periplasm]. N-(2-Hydroxymethyl-3-Chlorophenyl)-Anthranilic Acid  diffusion extracellular to periplasm, no gene assigned.
- H+ [periplasm] + N-(2-Hydroxymethyl-3-Chlorophenyl)-Anthranilic Acid [periplasm] → H+ [cytosol] + N-(2-Hydroxymethyl-3-Chlorophenyl)-Anthranilic Acid [cytosol]. Glucuronate transport in via proton symport N-(2-Hydroxymethyl-3-Chlorophenyl)-Anthranilic Acid, periplasmatic, no gene assigned.
- N-(2-Hydroxymethyl-3-Chloro-4-Hydroxyphenyl)-Anthranilic Acid [extracellular space] ⇌ N-(2-Hydroxymethyl-3-Chloro-4-Hydroxyphenyl)-Anthranilic Acid [periplasm]. N-(2-Hydroxymethyl-3-Chloro-4-Hydroxyphenyl)-Anthranilic Acid  diffusion extracellular to periplasm, no gene assigned.
- H+ [periplasm] + N-(2-Hydroxymethyl-3-Chloro-4-Hydroxyphenyl)-Anthranilic Acid [periplasm] → H+ [cytosol] + N-(2-Hydroxymethyl-3-Chloro-4-Hydroxyphenyl)-Anthranilic Acid [cytosol]. Glucuronate transport in via proton symport N-(2-Hydroxymethyl-3-Chloro-4-Hydroxyphenyl)-Anthranilic Acid, periplasmatic, no gene assigned.
- N-(2-Formyl-3-Chlorophenyl) Anthranilic Acid [extracellular space] ⇌ N-(2-Formyl-3-Chlorophenyl) Anthranilic Acid [periplasm]. N-(2-Formyl-3-Chlorophenyl) Anthranilic Acid  diffusion extracellular to periplasm, no gene assigned.
- H+ [periplasm] + N-(2-Formyl-3-Chlorophenyl) Anthranilic Acid [periplasm] → H+ [cytosol] + N-(2-Formyl-3-Chlorophenyl) Anthranilic Acid [cytosol]. Glucuronate transport in via proton symport N-(2-Formyl-3-Chlorophenyl) Anthranilic Acid, periplasmatic, no gene assigned.
- Tolfenamic Acid M4A [extracellular space] ⇌ Tolfenamic Acid M4A [periplasm]. Tolfenamic Acid M4A diffusion extracellular to periplasm, no gene assigned.
- H+ [periplasm] + Tolfenamic Acid M4A [periplasm] → H+ [cytosol] + Tolfenamic Acid M4A [cytosol]. Glucuronate transport in via proton symport Tolfenamic Acid M4A, periplasmatic, no gene assigned.
- N-(2-Methyl-3- Chloro-4-Hydroxyphenyl)-Anthranilic Acid [extracellular space] ⇌ N-(2-Methyl-3- Chloro-4-Hydroxyphenyl)-Anthranilic Acid [periplasm]. N-(2-Methyl-3- Chloro-4-Hydroxyphenyl)-Anthranilic Acid  diffusion extracellular to periplasm, no gene assigned.
- H+ [periplasm] + N-(2-Methyl-3- Chloro-4-Hydroxyphenyl)-Anthranilic Acid [periplasm] → H+ [cytosol] + N-(2-Methyl-3- Chloro-4-Hydroxyphenyl)-Anthranilic Acid [cytosol]. Glucuronate transport in via proton symport N-(2-Methyl-3- Chloro-4-Hydroxyphenyl)-Anthranilic Acid, periplasmatic, no gene assigned.
- Tolfenamic Acid M5A [extracellular space] ⇌ Tolfenamic Acid M5A [periplasm]. Tolfenamic Acid M5A diffusion extracellular to periplasm, no gene assigned.
- H+ [periplasm] + Tolfenamic Acid M5A [periplasm] → H+ [cytosol] + Tolfenamic Acid M5A [cytosol]. Glucuronate transport in via proton symport Tolfenamic Acid M5A, periplasmatic, no gene assigned.
- Tolfenamic Acid M5B [extracellular space] ⇌ Tolfenamic Acid M5B [periplasm]. Tolfenamic Acid M5B diffusion extracellular to periplasm, no gene assigned.
- H+ [periplasm] + Tolfenamic Acid M5B [periplasm] → H+ [cytosol] + Tolfenamic Acid M5B [cytosol]. Glucuronate transport in via proton symport Tolfenamic Acid M5B, periplasmatic, no gene assigned.
- N-(2-Methyl-3-Chloro-5-Hydroxyphenyl)-Anthranilic Acid [extracellular space] ⇌ N-(2-Methyl-3-Chloro-5-Hydroxyphenyl)-Anthranilic Acid [periplasm]. N-(2-Methyl-3-Chloro-5-Hydroxyphenyl)-Anthranilic Acid  diffusion extracellular to periplasm, no gene assigned.
- H+ [periplasm] + N-(2-Methyl-3-Chloro-5-Hydroxyphenyl)-Anthranilic Acid [periplasm] → H+ [cytosol] + N-(2-Methyl-3-Chloro-5-Hydroxyphenyl)-Anthranilic Acid [cytosol]. Glucuronate transport in via proton symport N-(2-Methyl-3-Chloro-5-Hydroxyphenyl)-Anthranilic Acid, periplasmatic, no gene assigned.
- N-(2-Methyl-3-Chloro-5-Hydroxyphenyl)-Anthranilic Acid [cytosol] → N-(2-Methyl-3-Chloro-5-Hydroxyphenyl)-Anthranilic Acid [periplasm]. beta-glucuronidase reaction product export N-(2-Methyl-3-Chloro-5-Hydroxyphenyl)-Anthranilic Acid, periplasmatic, no gene assigned.
- N-(2-Carboxy-3-Chlorophenyl)-Anthranilic Acid [extracellular space] ⇌ N-(2-Carboxy-3-Chlorophenyl)-Anthranilic Acid [periplasm]. N-(2-Carboxy-3-Chlorophenyl)-Anthranilic Acid  diffusion extracellular to periplasm, no gene assigned.
- H+ [periplasm] + N-(2-Carboxy-3-Chlorophenyl)-Anthranilic Acid [periplasm] → H+ [cytosol] + N-(2-Carboxy-3-Chlorophenyl)-Anthranilic Acid [cytosol]. Glucuronate transport in via proton symport N-(2-Carboxy-3-Chlorophenyl)-Anthranilic Acid, periplasmatic, no gene assigned.
- N-(2-Methyl-3-Chloro-4-Metoxyphenyl)-Anthranilic Acid [extracellular space] ⇌ N-(2-Methyl-3-Chloro-4-Metoxyphenyl)-Anthranilic Acid [periplasm]. N-(2-Methyl-3-Chloro-4-Metoxyphenyl)-Anthranilic Acid  diffusion extracellular to periplasm, no gene assigned.
- H+ [periplasm] + N-(2-Methyl-3-Chloro-4-Metoxyphenyl)-Anthranilic Acid [periplasm] → H+ [cytosol] + N-(2-Methyl-3-Chloro-4-Metoxyphenyl)-Anthranilic Acid [cytosol]. Glucuronate transport in via proton symport N-(2-Methyl-3-Chloro-4-Metoxyphenyl)-Anthranilic Acid, periplasmatic, no gene assigned.
- Tolfenamic Acid [cytosol] → Tolfenamic Acid [periplasm]. beta-glucuronidase reaction product export Tolfenamic Acid, periplasmatic, no gene assigned.
- Tolfenamic Acid [extracellular space] ⇌ Tolfenamic Acid [periplasm]. Tolfenamic Acid diffusion extracellular to periplasm, no gene assigned.
- Telmisartan Glucuronide [extracellular space] ⇌ Telmisartan Glucuronide [periplasm]. Telmisartan Glucuronide diffusion extracellular to periplasm, no gene assigned.
- H+ [periplasm] + Telmisartan Glucuronide [periplasm] → H+ [cytosol] + Telmisartan Glucuronide [cytosol]. Glucuronate transport in via proton symport Telmisartan Glucuronide, periplasmatic, no gene assigned.
- Telmisartan [cytosol] → Telmisartan [periplasm]. beta-glucuronidase reaction product export Telmisartan, periplasmatic, no gene assigned.
- Telmisartan [extracellular space] ⇌ Telmisartan [periplasm]. Telmisartan diffusion extracellular to periplasm, no gene assigned.
- thiomethyl-conjugate-acetaminophen [cytosol] → thiomethyl-conjugate-acetaminophen [periplasm]. beta-glucuronidase reaction product export thiomethyl-conjugate-acetaminophen, periplasmatic, no gene assigned.
- thiomethyl-conjugate-acetaminophen [extracellular space] ⇌ thiomethyl-conjugate-acetaminophen [periplasm]. thiomethyl-conjugate-acetaminophen diffusion extracellular to periplasm, no gene assigned.
- Trimethylamine N-oxide [extracellular space] ⇌ Trimethylamine N-oxide [periplasm]. Trimethylamine N-oxide diffusion extracellular to periplasm, no gene assigned.
- trimethylamine [extracellular space] ⇌ trimethylamine [periplasm]. trimethylamine diffusion extracellular to periplasm, no gene assigned.
- Tolcapone N-Acetyl Amino Glucuronide [extracellular space] ⇌ Tolcapone N-Acetyl Amino Glucuronide [periplasm]. Tolcapone N-Acetyl Amino Glucuronide diffusion extracellular to periplasm, no gene assigned.
- H+ [periplasm] + Tolcapone N-Acetyl Amino Glucuronide [periplasm] → H+ [cytosol] + Tolcapone N-Acetyl Amino Glucuronide [cytosol]. Glucuronate transport in via proton symport Tolcapone N-Acetyl Amino Glucuronide, periplasmatic, no gene assigned.
- Tolcapone N-Acetyl Amino Metabolite [cytosol] → Tolcapone N-Acetyl Amino Metabolite [periplasm]. beta-glucuronidase reaction product export Tolcapone N-Acetyl Amino Metabolite, periplasmatic, no gene assigned.
- Tolcapone N-Acetyl Amino Metabolite [extracellular space] ⇌ Tolcapone N-Acetyl Amino Metabolite [periplasm]. Tolcapone N-Acetyl Amino Metabolite diffusion extracellular to periplasm, no gene assigned.
- Tolcapone Amine Glucuronide [extracellular space] ⇌ Tolcapone Amine Glucuronide [periplasm]. Tolcapone Amine Glucuronide diffusion extracellular to periplasm, no gene assigned.
- H+ [periplasm] + Tolcapone Amine Glucuronide [periplasm] → H+ [cytosol] + Tolcapone Amine Glucuronide [cytosol]. Glucuronate transport in via proton symport Tolcapone Amine Glucuronide, periplasmatic, no gene assigned.
- Tolcapone Amine Derivative [cytosol] → Tolcapone Amine Derivative [periplasm]. beta-glucuronidase reaction product export Tolcapone Amine Derivative, periplasmatic, no gene assigned.
- Tolcapone Amine Derivative [extracellular space] ⇌ Tolcapone Amine Derivative [periplasm]. Tolcapone Amine Derivative diffusion extracellular to periplasm, no gene assigned.
- Tolcapone 3-Beta-D-Glucuronide [extracellular space] ⇌ Tolcapone 3-Beta-D-Glucuronide [periplasm]. Tolcapone 3-Beta-D-Glucuronide diffusion extracellular to periplasm, no gene assigned.
- H+ [periplasm] + Tolcapone 3-Beta-D-Glucuronide [periplasm] → H+ [cytosol] + Tolcapone 3-Beta-D-Glucuronide [cytosol]. Glucuronate transport in via proton symport Tolcapone 3-Beta-D-Glucuronide, periplasmatic, no gene assigned.
- Tolcapone [cytosol] → Tolcapone [periplasm]. beta-glucuronidase reaction product export Tolcapone?Ñ?è, periplasmatic, no gene assigned.
- Tolcapone [extracellular space] ⇌ Tolcapone [periplasm]. Tolcapone?Ñ?è diffusion extracellular to periplasm, no gene assigned.
- Tempol Hydroxylamine [cytosol] → Tempol Hydroxylamine [periplasm]. beta-glucuronidase reaction product export Tempol Hydroxylamine, periplasmatic, no gene assigned.
- Tempol Hydroxylamine [extracellular space] ⇌ Tempol Hydroxylamine [periplasm]. Tempol Hydroxylamine diffusion extracellular to periplasm, no gene assigned.
- Tempol 1-O-Glucuronide And 4-O-Glucoside [extracellular space] ⇌ Tempol 1-O-Glucuronide And 4-O-Glucoside [periplasm]. Tempol 1-O-Glucuronide And 4-O-Glucoside diffusion extracellular to periplasm, no gene assigned.
- H+ [periplasm] + Tempol 1-O-Glucuronide And 4-O-Glucoside [periplasm] → H+ [cytosol] + Tempol 1-O-Glucuronide And 4-O-Glucoside [cytosol]. Glucuronate transport in via proton symport Tempol 1-O-Glucuronide And 4-O-Glucoside, periplasmatic, no gene assigned.
- Tempol 4-O-Glucuronide [extracellular space] ⇌ Tempol 4-O-Glucuronide [periplasm]. Tempol 4-O-Glucuronide diffusion extracellular to periplasm, no gene assigned.
- H+ [periplasm] + Tempol 4-O-Glucuronide [periplasm] → H+ [cytosol] + Tempol 4-O-Glucuronide [cytosol]. Glucuronate transport in via proton symport Tempol 4-O-Glucuronide, periplasmatic, no gene assigned.
- Tempol 4-O-Glucoside [cytosol] → Tempol 4-O-Glucoside [periplasm]. beta-glucuronidase reaction product export Tempol 4-O-Glucoside, periplasmatic, no gene assigned.
- Tempol 4-O-Glucoside [extracellular space] ⇌ Tempol 4-O-Glucoside [periplasm]. Tempol 4-O-Glucoside diffusion extracellular to periplasm, no gene assigned.
- Trehalose [extracellular space] ⇌ Trehalose [periplasm]. Trehalose diffusion extracellular to periplasm, no gene assigned.
- Phosphoenolpyruvate [cytosol] + Trehalose [periplasm] → Pyruvate [cytosol] + alpha,alpha-Trehalose 6-phosphate [cytosol]. trehalose transport via PEP:Pyr PTS, periplasmatic (EC 2.7.1.69), no gene assigned.
- L-tryptophan [extracellular space] ⇌ L-tryptophan [periplasm]. L-tryptophan diffusion extracellular to periplasm, no gene assigned.
- H+ [periplasm] + L-tryptophan [periplasm] ⇌ H+ [cytosol] + L-tryptophan [cytosol]. L-tryptophan reversible transport via proton symport, periplasmatic, no gene assigned.
- thiomethyl-sulphoxide-acetaminophen-glucuronide [extracellular space] ⇌ thiomethyl-sulphoxide-acetaminophen-glucuronide [periplasm]. thiomethyl-sulphoxide-acetaminophen-glucuronide diffusion extracellular to periplasm, no gene assigned.
- H+ [periplasm] + thiomethyl-sulphoxide-acetaminophen-glucuronide [periplasm] → H+ [cytosol] + thiomethyl-sulphoxide-acetaminophen-glucuronide [cytosol]. Glucuronate transport in via proton symport thiomethyl-sulphoxide-acetaminophen-glucuronide, periplasmatic, no gene assigned.
- thiosulfate(2-) [extracellular space] ⇌ thiosulfate(2-) [periplasm]. thiosulfate(2-) diffusion extracellular to periplasm, no gene assigned.
- ATP [cytosol] + H2O [cytosol] + thiosulfate(2-) [periplasm] → ADP [cytosol] + H+ [cytosol] + phosphate [cytosol] + thiosulfate(2-) [cytosol]. thiosulfate transport via ABC system, periplasmatic (EC 3.6.3.25), no gene assigned.
- tetradecanoate (n-C14:0) [extracellular space] ⇌ tetradecanoate (n-C14:0) [periplasm]. tetradecanoate (n-C14:0) diffusion extracellular to periplasm, no gene assigned.
- H+ [periplasm] + tetradecanoate (n-C14:0) [periplasm] → H+ [cytosol] + tetradecanoate (n-C14:0) [cytosol]. Tetradecanoate transport via proton symport, periplasmatic, no gene assigned.
- L-tyrosine [extracellular space] ⇌ L-tyrosine [periplasm]. L-tyrosine diffusion extracellular to periplasm, no gene assigned.
- H+ [periplasm] + L-tyrosine [periplasm] ⇌ H+ [cytosol] + L-tyrosine [cytosol]. L-tyrosine reversible transport via proton symport, periplasmatic, no gene assigned.
- uracil [extracellular space] ⇌ uracil [periplasm]. uracil diffusion extracellular to periplasm, no gene assigned.
- H+ [periplasm] + uracil [periplasm] → H+ [cytosol] + uracil [cytosol]. uracil transport in via proton symport, periplasmatic, no gene assigned.
- Uridine [extracellular space] ⇌ Uridine [periplasm]. Uridine diffusion extracellular to periplasm, no gene assigned.
- H+ [periplasm] + Uridine [periplasm] ⇌ H+ [cytosol] + Uridine [cytosol]. Uridine Transport in via Proton Symport Reversible, periplasmatic, no gene assigned.
- Sodium [periplasm] + Uridine [periplasm] → Sodium [cytosol] + Uridine [cytosol]. Uridine Transport in via Sodium Symport, periplasmatic, no gene assigned.
- L-valine [extracellular space] ⇌ L-valine [periplasm]. L-valine diffusion extracellular to periplasm, no gene assigned.
- ATP [cytosol] + H2O [cytosol] + L-valine [periplasm] → ADP [cytosol] + H+ [cytosol] + phosphate [cytosol] + L-valine [cytosol]. L-valine transport via ABC system, periplasmatic, no gene assigned.
- H+ [periplasm] + L-valine [periplasm] ⇌ H+ [cytosol] + L-valine [cytosol]. L-valine reversible transport via proton symport, periplasmatic, no gene assigned.
- Xanthine [extracellular space] ⇌ Xanthine [periplasm]. Xanthine diffusion extracellular to periplasm, no gene assigned.
- H+ [periplasm] + Xanthine [periplasm] → H+ [cytosol] + Xanthine [cytosol]. xanthine transport in via proton symport, periplasmatic, no gene assigned.
- xanthosine [extracellular space] ⇌ xanthosine [periplasm]. xanthosine diffusion extracellular to periplasm, no gene assigned.
- H+ [periplasm] + xanthosine [periplasm] ⇌ H+ [cytosol] + xanthosine [cytosol]. Xanthosine transport via proton symport (periplasm), periplasmatic, no gene assigned.
- aldehydo-D-xylose [extracellular space] ⇌ aldehydo-D-xylose [periplasm]. aldehydo-D-xylose diffusion extracellular to periplasm, no gene assigned.
- ATP [cytosol] + H2O [cytosol] + aldehydo-D-xylose [periplasm] → ADP [cytosol] + H+ [cytosol] + phosphate [cytosol] + aldehydo-D-xylose [cytosol]. D-xylose transport via ABC system, periplasmatic, no gene assigned.
- aldehydo-D-xylose [periplasm] ⇌ aldehydo-D-xylose [cytosol]. D-Xylose Reversible Transport, periplasmatic, no gene assigned.
- Zinc [extracellular space] ⇌ Zinc [periplasm]. Zinc diffusion extracellular to periplasm, no gene assigned.
- ATP [cytosol] + H2O [cytosol] + Zinc [periplasm] → ADP [cytosol] + H+ [cytosol] + phosphate [cytosol] + Zinc [cytosol]. zinc transport via ABC system, periplasmatic (EC 3.6.3.5), no gene assigned.

Subsystem: Transport, periplasmatic